tetrapyrrole biosynthesis I (from glutamate) in an organism or community that the file does not name
Subsystem of C_beijerinckii_791 (DriesClose/Validation-PaRMMoSaHN), a genome-scale metabolic model of an organism or community that the file does not name. It holds 6 reactions and 6 genes.

1. 5-aminolevulinate hydro-lyase (adding 5-aminolevulinate and cyclizing; porphobilinogen-forming), EC 4.2.1.24
   2 5-Aminolevulinate → 2 H2O + H+ + Porphobilinogen  (cytosol)
   Genes: HFBJIN_07190

2. porphobilinogen:(4-[2-carboxyethyl]-3-[carboxymethyl]pyrrol-2-yl)methyltransferase (hydrolysing), EC 2.5.1.61, 4.3.1.8
   H2O + 4 Porphobilinogen → 4 NH3 + Hydroxymethylbilane  (cytosol)
   Genes: HFBJIN_07180

3. Hydroxymethylbilane hydro-lyase(cyclizing), EC 4.2.1.75
   Hydroxymethylbilane ⇌ H2O + UroporphyrinogenIII  (cytosol)
   Genes: HFBJIN_07185

4. (S)-4-Amino-5-oxopentanoate 4,5-aminomutase, EC 5.4.3.8
   5-Aminolevulinate ⇌ L-Glutamate1-semialdehyde  (cytosol)
   Genes: HFBJIN_07195

5. L-glutamate-semialdehyde: NADP+ oxidoreductase(L-glutamyl-tRNA(Glu)-forming), EC 1.2.1.70
   H+ + NADPH + L-Glutamyl-tRNA-Glu → NADP + L-Glutamate1-semialdehyde + tRNA-Glu  (cytosol)
   Genes: HFBJIN_07170

6. L-Glutamate:tRNA(Glu) ligase (AMP-forming), EC 6.1.1.17
   ATP + L-Glutamate + tRNA-Glu → PPi + H+ + AMP + L-Glutamyl-tRNA-Glu  (cytosol)
   Genes: HFBJIN_07700